One subsystem of L_lactis_310 (DriesClose/Validation-PaRMMoSaHN), a genome-scale metabolic model of an organism or community that the file does not name: 21 reactions and 3 genes.

reaction | equation | compartment | EC | gene rule | PMID
Succinyl-CoA:acetyl-CoA C-acyltransferase | CoA + 3-Oxoadipyl-CoA → Acetyl-CoA + Succinyl-CoA | cytosol | 2.3.1.9, 2.3.1.16 | MAHDIM_08525 or MAHDIM_10125 | -
acetyl-CoA:propanoyl-CoA 2-C-acetyltransferase | Acetyl-CoA + Propionyl-CoA ⇌ CoA + 2-Methylacetoacetyl-CoA | cytosol | 2.3.1.9, 2.3.1.16 | MAHDIM_08525 or MAHDIM_10125 | -
butanoyl-CoA:acetyl-CoA C-butanoyltransferase | Acetyl-CoA + Butyryl-CoA ⇌ CoA + 3-Oxohexanoyl-CoA | cytosol | 2.3.1.9, 2.3.1.16 | MAHDIM_08525 or MAHDIM_10125 | -
Octanoyl-CoA:acetyl-CoA C-acyltransferase | Acetyl-CoA + Octanoyl-CoA ⇌ CoA + 3-Oxodecanoyl-CoA | cytosol | 2.3.1.9, 2.3.1.16 | MAHDIM_08525 or MAHDIM_10125 | -
myristoyl-CoA:acetylCoA C-myristoyltransferase | Acetyl-CoA + Myristoyl-CoA ⇌ CoA + 3-Oxopalmitoyl-CoA | cytosol | 2.3.1.9, 2.3.1.16 | MAHDIM_08525 or MAHDIM_10125 | -
Decanoyl-CoA:acetyl-CoA C-acyltransferase | Acetyl-CoA + Decanoyl-CoA ⇌ CoA + 3-Oxododecanoyl-CoA | cytosol | 2.3.1.9, 2.3.1.16 | MAHDIM_08525 or MAHDIM_10125 | -
Hexanoyl-CoA:acetyl-CoA C-acyltransferase | Acetyl-CoA + Hexanoyl-CoA ⇌ CoA + 3-Oxooctanoyl-CoA | cytosol | 2.3.1.9, 2.3.1.16 | MAHDIM_08525 or MAHDIM_10125 | -
rxn03796 | CoA + Benzoyl acetyl-CoA ⇌ H+ + Acetyl-CoA + Benzoyl-CoA | cytosol | 2.3.1.9, 2.3.1.16 | MAHDIM_08525 or MAHDIM_10125 | -
Acyl-CoA:acetyl-CoA C-acyltransferase | Acetyl-CoA + Acyl-CoA ⇌ CoA + 3-Oxoacyl-CoA | cytosol | 2.3.1.9, 2.3.1.16 | MAHDIM_08525 or MAHDIM_10125 | -
Lauroyl-CoA:acetyl-CoA C-acyltransferase | Acetyl-CoA + Lauroyl-CoA ⇌ CoA + 3-Oxotetradecanoyl-CoA | cytosol | 2.3.1.9, 2.3.1.16 | MAHDIM_08525 or MAHDIM_10125 | -
rxn07681 | Acetyl-CoA + OPC6-CoA ⇌ CoA + 3-Oxo-OPC8-CoA | cytosol | 2.3.1.9, 2.3.1.16 | MAHDIM_08525 or MAHDIM_10125 | -
rxn07685 | Acetyl-CoA + OPC4-CoA ⇌ CoA + 3-Oxo-OPC6-CoA | cytosol | 2.3.1.9, 2.3.1.16 | MAHDIM_08525 or MAHDIM_10125 | -
rxn07689 | Acetyl-CoA + (+)-7-Isojasmonic acid CoA ⇌ CoA + 3-Oxo-OPC4-CoA | cytosol | 2.3.1.9, 2.3.1.16 | MAHDIM_08525 or MAHDIM_10125 | -
rxn07727 | Acetyl-CoA + (4Z,7Z,10Z,13Z,16Z,19Z)-Docosahexaenoyl-CoA ⇌ CoA + (6Z,9Z,12Z,15Z,18Z,21Z)-3-Oxotetracosahexa-6,9,12,15,18,21-enoyl-CoA | cytosol | 2.3.1.9, 2.3.1.16 | MAHDIM_08525 or MAHDIM_10125 | -
rxn07743 | Acetyl-CoA + (4Z,7Z,10Z,13Z,16Z)-Docosapentaenoyl-CoA ⇌ CoA + (6Z,9Z,12Z,15Z,18Z)-3-Oxotetracosapenta-6,9,12,15,18-enoyl-CoA | cytosol | 2.3.1.9, 2.3.1.16 | MAHDIM_08525 or MAHDIM_10125 | -
7-methyl-3-oxo-6-octenoyl-CoA:acetyl-CoA C-acyltransferase | CoA + 7-Methyl-3-oxo-6-octenoyl-CoA ⇌ Acetyl-CoA + 5-Methylhex-4-enoyl-CoA | cytosol | 2.3.1.9, 2.3.1.16 | MAHDIM_08525 or MAHDIM_10125 | -
3-methylcrotonyl-CoA:acetyl-CoA C-acyltransferase | CoA + 5-Methyl-3-oxo-4-hexenoyl-CoA ⇌ H+ + Acetyl-CoA + Dimethylacryloyl-CoA | cytosol | 2.3.1.9, 2.3.1.16 | MAHDIM_08525 or MAHDIM_10125 | -
Ferulate:CoA ligase (AMP-forming) | ATP + CoA + Ferulate → PPi + H+ + AMP + Feruloyl-CoA | cytosol | 6.2.1.34 | - | -
acetyl-CoA C-acyltransferase, putative / 3-ketoacyl-CoA thiolase, putative | CoA + 3alpha,7alpha-Dihydroxy-5beta-24-oxocholestanoyl-CoA → Propionyl-CoA + Chenodeoxyglycocholoyl-CoA | cytosol | 2.3.1.9, 2.3.1.16 | MAHDIM_08525 or MAHDIM_10125 | -
3-ketoacyl-CoA thiolase | CoA + 3-Oxostearoyl-CoA → H+ + Acetyl-CoA + Palmitoyl-CoA | cytosol | 2.3.1.9, 2.3.1.16 | MAHDIM_08525 or MAHDIM_10125 | -
3-Hydroxy-2-methylpropanoate:NAD+ oxidoreductase | NAD + (2R)-3-hydroxy-2-methylpropanoate ⇌ H+ + NADH + (2S)-2-methyl-3-oxopropanoate | cytosol | 1.1.1.31 | MAHDIM_12565 | -

Genes: MAHDIM_08525, MAHDIM_10125, MAHDIM_12565

Subsystem: 4-hydroxybenzoate biosynthesis III (plants)